Miscellaneous in Clostridium methoxybenzovorans SR3
Subsystem of AGORA 1.03 Clostridium methoxybenzovorans SR3, a genome-scale metabolic model of Clostridium methoxybenzovorans SR3. It holds 3 reactions and 3 genes.

1. Carboxylic Acid Dissociation
   CO2 + H2O <=> H+ + Bicarbonate  (cytosol)
   Genes: g.209093.CDS.2617 or g.209093.CDS.1737

2. Inorganic Triphosphatase, EC 3.6.1.25
   H2O + triphosphate(5-) => H+ + phosphate + Diphosphate  (cytosol)

3. Peroxidase (Multiple Substrates), EC 1.11.1.21, 1.11.1.6, 1.11.1.7
   Hydrogen peroxide + methanol => formaldehyde + 2 H2O  (cytosol)
   Genes: g.209093.CDS.5839

Genes: g.209093.CDS.2617, g.209093.CDS.1737, g.209093.CDS.5839